One subsystem of 119602.565 (emmamglass/ProbioticsAndWomensHealth), a genome-scale metabolic model of Streptococcus dysgalactiae subsp. equisimilis: 7 reactions and 10 genes.
The model file names no subsystems; reactions are grouped by the subsystem or pathway that their identifiers have in BiGG, VMH, KEGG or MetaCyc, so a group may be only a fragment of its pathway.
Identifiers like sdc:SDSE_0812 are KEGG genes, often of other species, which seem to stand in for this genome's matching genes.

1. Phosphatidylglycerol:Membrane-Derived-Oligosaccharide-D-Glucose Glycerophosphotransferase, EC 2.7.8.20
   Phosphatidylglycerol + Diglucosyl-diacylglycerol <=> Glycerophosphoglycoglycerolipid + 1,2-Diacyl-sn-glycerol  (cytosol)
   Genes: sdc:SDSE_0812

2. ATP:1,2-diacylglycerol 3-phosphotransferase, EC 2.7.1.107
   1,2-Diacyl-sn-glycerol + ATP <=> 1,2-diacyl-sn-glycerol 3-phosphate + ADP + H+  (cytosol)
   Genes: jeh:EJN90_04095 or sds:SDEG_1016 or sdg:SDE12394_03850 or apr:Apre_0330

3. UDPglucose:1,2-diacylglycerol 3-D-glucosyltransferase, EC 2.4.1.157, 2.4.1.336
   UDP-glucose + 1,2-Diacyl-sn-glycerol <=> Glcbeta1->3acyl2Gro + UDP  (cytosol)
   Genes: abri:DFR85_00655

4. Sn-Glycerol-3-Phosphate Phosphohydrolase, EC 3.1.3.21
   Glycerol-3-phosphate + H2O => Glycerol + Phosphate  (cytosol)
   Genes: jte:ASJ30_01335

5. ATP:glycerol 3-phosphotransferase, EC 2.7.1.30
   ATP + Glycerol <=> ADP + H+ + Glycerol-3-phosphate  (cytosol)
   Genes: sdg:SDE12394_08705

6. Glycerol:Nad+ 2-Oxidoreductase, EC 1.1.1.6
   NAD + Glycerol <=> NADH + H+ + Glycerone  (cytosol)
   Genes: sdg:SDE12394_00720

7. ATP:glycerone phosphotransferase, EC 2.7.1.29
   ATP + Glycerone <=> ADP + H+ + Glycerone-phosphate  (cytosol)
   Genes: llc:LACR_0250

Subsystem: Glycerolipid metabolism